One subsystem of bin3.mdl (vicru93/Community-scale-metabolic-modelling-in-AD), a genome-scale metabolic model of an organism or community that the file does not name: 28 reactions and 13 genes.
The model file names no subsystems; reactions are grouped by the subsystem or pathway that their identifiers have in BiGG, VMH, KEGG or MetaCyc, so a group may be only a fragment of its pathway.

reaction | equation | compartment | EC | gene rule | PMID
CDP-diacylglycerol synthetase (n-C14:1) | CTP + 1,2-ditetradec-7-enoyl-sn-glycerol 3-phosphate → PPi + H+ + CDP-1,2-ditetradec-7-enoylglycerol | cytosol | 2.7.7.41 | bin3_IDBA_re-assembly_contigs.fa_assembly.RAST.CDS.1290_mRNA and bin3_IDBA_re-assembly_contigs.fa_assembly.RAST.CDS.1290 | -
Phosphatidylserine syntase (n-C14:1) | L-Serine + CDP-1,2-ditetradec-7-enoylglycerol → CMP + 2 H+ + phosphatidylserine ditetradec-7-enoyl | cytosol | 2.7.8.8 | bin3_IDBA_re-assembly_contigs.fa_assembly.RAST.CDS.1646_mRNA and bin3_IDBA_re-assembly_contigs.fa_assembly.RAST.CDS.71_mRNA and bin3_IDBA_re-assembly_contigs.fa_assembly.RAST.CDS.71 and bin3_IDBA_re-assembly_contigs.fa_assembly.RAST.CDS.1646 | -
Phosphatidylserine decarboxylase (n-C14:1) | 2 H+ + phosphatidylserine ditetradec-7-enoyl → CO2 + phosphatidylethanolamine ditetradec-7-enoyl | cytosol | 4.1.1.65 | bin3_IDBA_re-assembly_contigs.fa_assembly.RAST.CDS.72 and bin3_IDBA_re-assembly_contigs.fa_assembly.RAST.CDS.72_mRNA and bin3_IDBA_re-assembly_contigs.fa_assembly.RAST.CDS.1647_mRNA and bin3_IDBA_re-assembly_contigs.fa_assembly.RAST.CDS.1647 | -
Glycerophosphodiester phosphodiesterase (Glycerophosphoglycerol) | H2O + Glycerophosphoglycerol → H+ + Glycerol-3-phosphate + Glycerol | cytosol | 3.1.4.46 | bin3_IDBA_re-assembly_contigs.fa_assembly.RAST.CDS.386_mRNA and bin3_IDBA_re-assembly_contigs.fa_assembly.RAST.CDS.386 and bin3_IDBA_re-assembly_contigs.fa_assembly.RAST.CDS.721 | -
Glycerophosphodiester phosphodiesterase (Glycerophosphoserine) | H2O + Glycerophosphoserine ⇌ L-Serine + H+ + Glycerol-3-phosphate | cytosol | 3.1.4.46 | bin3_IDBA_re-assembly_contigs.fa_assembly.RAST.CDS.386_mRNA and bin3_IDBA_re-assembly_contigs.fa_assembly.RAST.CDS.386 and bin3_IDBA_re-assembly_contigs.fa_assembly.RAST.CDS.721 | -
Phosphatidylserine syntase (n-C14:0) | L-Serine + CDP-1,2-ditetradecanoylglycerol → CMP + 2 H+ + phosphatidylserine ditetradecanoyl | cytosol | 2.7.8.8 | bin3_IDBA_re-assembly_contigs.fa_assembly.RAST.CDS.1646_mRNA and bin3_IDBA_re-assembly_contigs.fa_assembly.RAST.CDS.71_mRNA and bin3_IDBA_re-assembly_contigs.fa_assembly.RAST.CDS.71 and bin3_IDBA_re-assembly_contigs.fa_assembly.RAST.CDS.1646 | -
Phosphatidylserine decarboxylase (n-C14:0) | 2 H+ + phosphatidylserine ditetradecanoyl → CO2 + phosphatidylethanolamine ditetradecanoyl | cytosol | 4.1.1.65 | bin3_IDBA_re-assembly_contigs.fa_assembly.RAST.CDS.72 and bin3_IDBA_re-assembly_contigs.fa_assembly.RAST.CDS.72_mRNA and bin3_IDBA_re-assembly_contigs.fa_assembly.RAST.CDS.1647_mRNA and bin3_IDBA_re-assembly_contigs.fa_assembly.RAST.CDS.1647 | -
Phosphatidylserine syntase (n-C16:1) | L-Serine + CDP-1,2-dihexadec-9-enoylglycerol → CMP + 2 H+ + phosphatidylserine dihexadec-9-enoyl | cytosol | 2.7.8.8 | bin3_IDBA_re-assembly_contigs.fa_assembly.RAST.CDS.1646_mRNA and bin3_IDBA_re-assembly_contigs.fa_assembly.RAST.CDS.71_mRNA and bin3_IDBA_re-assembly_contigs.fa_assembly.RAST.CDS.71 and bin3_IDBA_re-assembly_contigs.fa_assembly.RAST.CDS.1646 | -
Phosphatidylserine decarboxylase (n-C16:1) | 2 H+ + phosphatidylserine dihexadec-9-enoyl → CO2 + phosphatidylethanolamine dihexadec-9enoyl | cytosol | 4.1.1.65 | bin3_IDBA_re-assembly_contigs.fa_assembly.RAST.CDS.72 and bin3_IDBA_re-assembly_contigs.fa_assembly.RAST.CDS.72_mRNA and bin3_IDBA_re-assembly_contigs.fa_assembly.RAST.CDS.1647_mRNA and bin3_IDBA_re-assembly_contigs.fa_assembly.RAST.CDS.1647 | -
Phosphatidylserine syntase (n-C18:0) | L-Serine + CDP-1,2-dioctadecanoylglycerol → CMP + 2 H+ + phosphatidylserine dioctadecanoyl | cytosol | 2.7.8.8 | bin3_IDBA_re-assembly_contigs.fa_assembly.RAST.CDS.1646_mRNA and bin3_IDBA_re-assembly_contigs.fa_assembly.RAST.CDS.71_mRNA and bin3_IDBA_re-assembly_contigs.fa_assembly.RAST.CDS.71 and bin3_IDBA_re-assembly_contigs.fa_assembly.RAST.CDS.1646 | -
Phosphatidylserine decarboxylase (n-C18:0) | 2 H+ + phosphatidylserine dioctadecanoyl → CO2 + phosphatidylethanolamine dioctadecanoyl | cytosol | 4.1.1.65 | bin3_IDBA_re-assembly_contigs.fa_assembly.RAST.CDS.72 and bin3_IDBA_re-assembly_contigs.fa_assembly.RAST.CDS.72_mRNA and bin3_IDBA_re-assembly_contigs.fa_assembly.RAST.CDS.1647_mRNA and bin3_IDBA_re-assembly_contigs.fa_assembly.RAST.CDS.1647 | -
Phosphatidylserine syntase (n-C12:0) | L-Serine + CDP-1,2-didodecanoylglycerol → CMP + 2 H+ + phosphatidylserine didodecanoyl | cytosol | 2.7.8.8 | bin3_IDBA_re-assembly_contigs.fa_assembly.RAST.CDS.1646_mRNA and bin3_IDBA_re-assembly_contigs.fa_assembly.RAST.CDS.71_mRNA and bin3_IDBA_re-assembly_contigs.fa_assembly.RAST.CDS.71 and bin3_IDBA_re-assembly_contigs.fa_assembly.RAST.CDS.1646 | -
Phosphatidylserine decarboxylase (n-C12:0) | 2 H+ + phosphatidylserine didodecanoyl → CO2 + phosphatidylethanolamine didodecanoyl | cytosol | 4.1.1.65 | bin3_IDBA_re-assembly_contigs.fa_assembly.RAST.CDS.72 and bin3_IDBA_re-assembly_contigs.fa_assembly.RAST.CDS.72_mRNA and bin3_IDBA_re-assembly_contigs.fa_assembly.RAST.CDS.1647_mRNA and bin3_IDBA_re-assembly_contigs.fa_assembly.RAST.CDS.1647 | -
Phosphatidylserine syntase (n-C18:1) | L-Serine + CDP-1,2-dioctadec-11-enoylglycerol → CMP + 2 H+ + phosphatidylserine dioctadec-11-enoyl | cytosol | 2.7.8.8 | bin3_IDBA_re-assembly_contigs.fa_assembly.RAST.CDS.1646_mRNA and bin3_IDBA_re-assembly_contigs.fa_assembly.RAST.CDS.71_mRNA and bin3_IDBA_re-assembly_contigs.fa_assembly.RAST.CDS.71 and bin3_IDBA_re-assembly_contigs.fa_assembly.RAST.CDS.1646 | -
Phosphatidylserine decarboxylase (n-C18:1) | 2 H+ + phosphatidylserine dioctadec-11-enoyl → CO2 + phosphatidylethanolamine dioctadec-11-enoyl | cytosol | 4.1.1.65 | bin3_IDBA_re-assembly_contigs.fa_assembly.RAST.CDS.72 and bin3_IDBA_re-assembly_contigs.fa_assembly.RAST.CDS.72_mRNA and bin3_IDBA_re-assembly_contigs.fa_assembly.RAST.CDS.1647_mRNA and bin3_IDBA_re-assembly_contigs.fa_assembly.RAST.CDS.1647 | -
Phosphatidylserine syntase (n-C16:0) | L-Serine + CDP-1,2-dihexadecanoylglycerol → CMP + 2 H+ + phosphatidylserine dihexadecanoyl | cytosol | 2.7.8.8 | bin3_IDBA_re-assembly_contigs.fa_assembly.RAST.CDS.1646_mRNA and bin3_IDBA_re-assembly_contigs.fa_assembly.RAST.CDS.71_mRNA and bin3_IDBA_re-assembly_contigs.fa_assembly.RAST.CDS.71 and bin3_IDBA_re-assembly_contigs.fa_assembly.RAST.CDS.1646 | -
Phosphatidylserine decarboxylase (n-C16:0) | 2 H+ + phosphatidylserine dihexadecanoyl → CO2 + phosphatidylethanolamine dihexadecanoyl | cytosol | 4.1.1.65 | bin3_IDBA_re-assembly_contigs.fa_assembly.RAST.CDS.72 and bin3_IDBA_re-assembly_contigs.fa_assembly.RAST.CDS.72_mRNA and bin3_IDBA_re-assembly_contigs.fa_assembly.RAST.CDS.1647_mRNA and bin3_IDBA_re-assembly_contigs.fa_assembly.RAST.CDS.1647 | -
Phosphatidylglycerol synthase (n-C18:0) | Glycerol-3-phosphate + CDP-1,2-dioctadecanoylglycerol → CMP + Phosphatidylglycerophosphate dioctadecanoyl | cytosol | 2.7.8.5 | - | -
phosphatidylglycerol phosphate phosphatase (n-C18:0) | Phosphatidylglycerophosphate dioctadecanoyl + H2O → Phosphate + H+ + Phosphatidylglycerol dioctadecanoyl | cytosol | 3.1.3.27 | - | -
sn-Glycero-3-phosphocholine glycerophosphohydrolase | H2O + Glycerophosphocholine → H+ + Glycerol-3-phosphate + Choline | cytosol | 3.1.4.46, 3.1.4.2 | bin3_IDBA_re-assembly_contigs.fa_assembly.RAST.CDS.386_mRNA and bin3_IDBA_re-assembly_contigs.fa_assembly.RAST.CDS.386 and bin3_IDBA_re-assembly_contigs.fa_assembly.RAST.CDS.721 | -
CDP-diacylglycerol synthetase (n-C18:0) | CTP + 1,2-dioctadecanoyl-sn-glycerol 3-phosphate → PPi + H+ + CDP-1,2-dioctadecanoylglycerol | cytosol | 2.7.7.41 | bin3_IDBA_re-assembly_contigs.fa_assembly.RAST.CDS.1290_mRNA and bin3_IDBA_re-assembly_contigs.fa_assembly.RAST.CDS.1290 | -
CDP-diacylglycerol synthetase (n-C12:0) | CTP + 1,2-didodecanoyl-sn-glycerol 3-phosphate → PPi + H+ + CDP-1,2-didodecanoylglycerol | cytosol | 2.7.7.41 | bin3_IDBA_re-assembly_contigs.fa_assembly.RAST.CDS.1290_mRNA and bin3_IDBA_re-assembly_contigs.fa_assembly.RAST.CDS.1290 | -
CDP-diacylglycerol synthetase (n-C16:1) | CTP + 1,2-dihexadec-9-enoyl-sn-glycerol 3-phosphate → PPi + H+ + CDP-1,2-dihexadec-9-enoylglycerol | cytosol | 2.7.7.41 | bin3_IDBA_re-assembly_contigs.fa_assembly.RAST.CDS.1290_mRNA and bin3_IDBA_re-assembly_contigs.fa_assembly.RAST.CDS.1290 | -
sn-Glycero-3-phosphoethanolamine glycerophosphohydrolase | H2O + Glycerophosphoethanolamine → H+ + Glycerol-3-phosphate + Aminoethanol | cytosol | 3.1.4.46, 3.1.4.2 | bin3_IDBA_re-assembly_contigs.fa_assembly.RAST.CDS.386_mRNA and bin3_IDBA_re-assembly_contigs.fa_assembly.RAST.CDS.386 and bin3_IDBA_re-assembly_contigs.fa_assembly.RAST.CDS.721 | -
CDP-diacylglycerol synthetase (n-C18:1) | CTP + 1,2-dioctadec-11-enoyl-sn-glycerol 3-phosphate → PPi + H+ + CDP-1,2-dioctadec-11-enoylglycerol | cytosol | 2.7.7.41 | bin3_IDBA_re-assembly_contigs.fa_assembly.RAST.CDS.1290_mRNA and bin3_IDBA_re-assembly_contigs.fa_assembly.RAST.CDS.1290 | -
CDP-diacylglycerol synthetase (n-C16:0) | CTP + 1,2-dihexadecanoyl-sn-glycerol 3-phosphate → PPi + H+ + CDP-1,2-dihexadecanoylglycerol | cytosol | 2.7.7.41 | bin3_IDBA_re-assembly_contigs.fa_assembly.RAST.CDS.1290_mRNA and bin3_IDBA_re-assembly_contigs.fa_assembly.RAST.CDS.1290 | -
CDP-diacylglycerol synthetase (n-C14:0) | CTP + 1,2-ditetradecanoyl-sn-glycerol 3-phosphate → PPi + H+ + CDP-1,2-ditetradecanoylglycerol | cytosol | 2.7.7.41 | bin3_IDBA_re-assembly_contigs.fa_assembly.RAST.CDS.1290_mRNA and bin3_IDBA_re-assembly_contigs.fa_assembly.RAST.CDS.1290 | -
sn-Glycerol-3-phosphate:NAD+ 2-oxidoreductase | NADH + H+ + Glycerone-phosphate → NAD + Glycerol-3-phosphate | cytosol | 1.1.1.8, 1.1.1.94 | - | -

Subsystem: Glycerophospholipid metabolism